One subsystem of Path2Models BMID000000141996, a genome-scale metabolic model of Shewanella baltica (strain OS223): 18 reactions and 25 genes.
The model assigns no subsystems; reactions are grouped by the KEGG pathway of their KEGG reaction, so a group may be only a fragment of its pathway. Arrows are two-way because the pipeline did not curate directions.

1. D-glycero-beta-D-manno-heptose 1,7-bisphosphate 7-phosphohydrolase, EC 3.1.3.82
   D-glycero-beta-D-manno-heptose 1,7-bisphosphate + H2O <=> D-glycero-beta-D-manno-heptose 1-phosphate + phosphate  (intracellular)
   Genes: Sbal223_1717 or MetaCyc_GJ6Y_1775_MONOMER

2. ATP:D-glycero-beta-D-manno-heptose 1-phosphate adenylyltransferase, EC 2.7.7.70
   H(+) + D-glycero-beta-D-manno-heptose 1-phosphate + ATP <=> diphosphate(3-) + ADP-D-glycero-D-manno-heptose(2-)  (intracellular)
   Genes: Sbal223_0937 or MetaCyc_GJ6Y_960_MONOMER

3. CTP:3-deoxy-D-manno-octulosonate cytidylyltransferase, EC 2.7.7.38
   H(+) + diphosphate(3-) + CMP-3-deoxy-D-manno-octulosonate <=> CTP(3-) + 3-deoxy-D-manno-octulosonate  (intracellular)
   Genes: Sbal223_1984 or MetaCyc_GJ6Y_2061_MONOMER

4. 3-Deoxy-D-manno-octulosonate-8-phosphate 8-phosphohydrolase, EC 3.1.3.45
   phosphate + 3-deoxy-D-manno-octulosonate <=> 8-phosphonato-3-deoxy-D-manno-oct-2-ulosonate(3-) + H2O  (intracellular)
   Genes: Sbal223_0711 or MetaCyc_GJ6Y_729_MONOMER

5. phosphoenolpyruvate:D-arabinose-5-phosphate C-(1-carboxyvinyl)transferase (phosphate-hydrolysing, 2-carboxy-2-oxoethyl-forming), EC 2.5.1.55, 4.1.2.16
   D-arabinose 5-phosphate + H2O + phosphoenolpyruvate <=> 8-phosphonato-3-deoxy-D-manno-oct-2-ulosonate(3-) + phosphate  (intracellular)
   Genes: Sbal223_3540 or MetaCyc_GJ6Y_3650_MONOMER

6. ATP:D-glycero-beta-D-manno-heptose 7-phosphate 1-phosphotransferase, EC 2.7.1.167
   H(+) + D-glycero-beta-D-manno-heptose 1,7-bisphosphate + ADP <=> D-glycero-beta-D-manno-heptose 7-phosphate + ATP  (intracellular)
   Genes: Sbal223_0937

7. R05075, EC 2.3.1.-
   holo-[acyl-carrier protein] + Kdo2-lipid A(6-) <=> (KDO)2-(lauroyl)-lipid IVA + myristoyl-[acyl-carrier protein]  (intracellular)
   Genes: Sbal223_2416

8. R05146, EC 2.3.1.-
   (KDO)2-(lauroyl)-lipid IVA + holo-[acyl-carrier protein] <=> a dodecanoyl-[acp] + (KDO)2-lipid IVA  (intracellular)
   Genes: Sbal223_0936

9. CMP-3-deoxy-D-manno-oct-2-ulosonate:(KDO)-lipid IVA 3-deoxy-D-manno-oct-2-ulosonate transferase, EC 2.4.99.13
   H(+) + CMP + (KDO)2-lipid IVA <=> (KDO)-lipid IVA + CMP-3-deoxy-D-manno-octulosonate  (intracellular)
   Genes: Sbal223_4283

10. CMP-3-deoxy-D-manno-oct-2-ulosonate:lipid IVA 3-deoxy-D-manno-oct-2-ulosonate transferase, EC 2.4.99.12
   H(+) + (KDO)-lipid IVA + CMP <=> lipid IVA(4-) + CMP-3-deoxy-D-manno-octulosonate  (intracellular)
   Genes: Sbal223_4283

11. ATP:2,3,2',3'-tetrakis(3-hydroxytetradecanoyl)-D-glucosaminyl-beta-D-1,6-glucosaminyl-alpha-phosphate 4-O'-phosphotransferase, EC 2.7.1.130
   H(+) + lipid IVA(4-) + ADP <=> lipid A disaccharide + ATP  (intracellular)
   Genes: Sbal223_2673 or MetaCyc_GJ6Y_2772_MONOMER

12. UDP-2,3-bis(3-hydroxytetradecanoyl)glucosamine:2,3-bis-(3-hydroxytetradecanoyl)-alpha-D-glucosaminyl-1-phosphate 2,3-bis(3-hydroxytetradecanoyl)-glucosaminyltransferase, EC 2.4.1.182
   H(+) + lipid A disaccharide + UDP <=> UDP-2,3-bis(3-hydroxytetradecanoyl)-D-glucosamine(2-) + lipid X(2-)  (intracellular)
   Genes: Sbal223_2889 or MetaCyc_GJ6Y_2991_MONOMER

13. UDP-2,3-bis[(3R)-3-hydroxymyristoyl]-alpha-D-glucosamine 2,3-bis[(3R)-3-hydroxymyristoyl]-beta-D-glucosaminyl 1-phosphate phosphohydrolase, EC 3.6.1.54
   2 H(+) + lipid X(2-) + UMP(2-) <=> UDP-2,3-bis(3-hydroxytetradecanoyl)-D-glucosamine(2-) + H2O  (intracellular)
   Genes: Sbal223_2755 or MetaCyc_GJ6Y_2857_MONOMER

14. (3R)-3-hydroxymyristoyl-[acyl-carrier protein]:UDP-3-O-[(3R)-3-hydroxymyristoyl]-alpha-D-glucosamine N-acetyltransferase, EC 2.3.1.191
   UDP-2,3-bis(3-hydroxytetradecanoyl)-D-glucosamine(2-) + holo-[acyl-carrier protein] <=> (3R)-3-Hydroxytetradecanoyl-[acyl-carrier protein] + UDP-3-O-[(3R)-3-hydroxytetradecanoyl]-D-glucosamine(1-)  (intracellular)
   Genes: Sbal223_2892

15. (R)-3-Hydroxytetradecanoly-[acyl-carrier-protein]:UDP-N-acetyl-glucosamine 3-O-(3-hydroxytetradecanoyl)transferase, EC 2.3.1.129
   UDP-3-O-[(3R)-3-hydroxytetradecanoyl]-N-acetyl-alpha-D-glucosamine + holo-[acyl-carrier protein] <=> (3R)-3-Hydroxytetradecanoyl-[acyl-carrier protein] + UDP-N-acetyl-alpha-D-glucosamine(2-)  (intracellular)
   Genes: Sbal223_2890

16. UDP-3-O-[(3R)-3-hydroxymyristoyl]-N-acetylglucosamine amidohydrolase, EC 3.5.1.108
   H2O + UDP-3-O-[(3R)-3-hydroxytetradecanoyl]-N-acetyl-alpha-D-glucosamine <=> UDP-3-O-[(3R)-3-hydroxytetradecanoyl]-D-glucosamine(1-) + acetate  (intracellular)
   Genes: Sbal223_0432 or MetaCyc_GJ6Y_440_MONOMER

17. ATP:(KDO)-lipid IVA 3-deoxy-alpha-D-manno-oct-2-ulopyranose 4-phosphotransferase, EC 2.7.1.166
   H(+) + 4-phospho-(KDO)-lipid IVA + ADP <=> (KDO)-lipid IVA + ATP  (intracellular)
   Genes: Sbal223_4282 or MetaCyc_GJ6Y_4415_MONOMER

18. D-glycero-alpha-D-manno-heptose 1,7-bisphosphate 7-phosphohydrolase, EC 3.1.3.83
   H2O + D-glycero-alpha-D-manno-heptose 1,7-bisphosphate <=> D-glycero-alpha-D-manno-heptose 1-phosphate + phosphate  (intracellular)
   Genes: Sbal223_1717

Subsystem: Lipopolysaccharide biosynthesis